Pyrimidine synthesis in Veillonella sp ACP1
Subsystem of AGORA2 Veillonella sp ACP1, a genome-scale metabolic model of Veillonella sp ACP1, version 2.01. It holds 9 reactions and 15 genes.

reaction | equation | compartment | EC | gene rule | PMID
CBPS: Carbamoyl-Phosphate Synthase (Glutamine-Hydrolysing) | 2 ATP + L-glutamine + Water + Bicarbonate -> 2 ADP + Carbamoyl phosphate + L-glutamate + 2 proton + hydrogenphosphate | cytosol | 6.3.5.5 | HMPREF1151_RS06065 and HMPREF1151_RS06070 | -
ASPCT: aspartate carbamoyltransferase | L-aspartate + Carbamoyl phosphate -> N-Carbamoyl-L-aspartate + proton + hydrogenphosphate | cytosol | 2.1.3.2 | HMPREF1151_RS06080 | -
DHORTS: Dihydroorotase | (S)-dihydroorotate + Water <-> N-Carbamoyl-L-aspartate + proton | cytosol | 3.5.2.3 | HMPREF1151_RS06075 | -
CTPS2: CTP Synthase (Glutamine) | ATP + L-glutamine + Water + UTP -> ADP + CTP + L-glutamate + 2 proton + hydrogenphosphate | cytosol | 6.3.4.2 | HMPREF1151_RS06770 | -
DHORD2: dihydoorotic acid dehydrogenase (quinone8) | (S)-dihydroorotate + Ubiquinone-8 -> Orotate + Ubiquinol-8 | cytosol | 1.3.5.2 | HMPREF1151_RS06060 and HMPREF1151_RS06055 | -
OROTPT: Orotidine-5-phosphate pyrophosphate phosphoribosyltransferase | Orotate + 5-Phospho-alpha-D-ribose 1-diphosphate -> Orotidine 5-phosphate + Diphosphate | cytosol | 2.4.2.10 | HMPREF1151_RS02990 | -
OMPDC: Orotidine-5-Phosphate Decarboxylase | proton + Orotidine 5-phosphate -> Carbon dioxide + UMP | cytosol | 4.1.1.23 | HMPREF1151_RS02985 | -
DHORD5: dihydroorotic acid (menaquinone-8) | (S)-dihydroorotate + Menaquinone 8 -> Menaquinol 8 + Orotate | cytosol | 1.3.5.2 | HMPREF1151_RS06060 and HMPREF1151_RS06055 | -
YUMPS: yUMP synthetase | alpha-D-Ribose 5-phosphate + uracil <-> Water + Pseudouridine 5-phosphate | cytosol | 4.2.1.70 | (HMPREF1151_RS09355 and HMPREF1151_RS05150) or (HMPREF1151_RS04935 and HMPREF1151_RS04520 and unknown gene and (HMPREF1151_RS07425 or HMPREF1151_RS00885) and unknown genes | -